Cardiolipin Biosynthesis CL(11:0/a-15:0/21:0/a-25:0) (SMP0186206)

Organism: Homo sapiens
Category: Metabolite Pathway / Metabolic

Summary:
Cardiolipin (CL) is an important component of the inner mitochondrial membrane where it constitutes about 20% of the total lipid composition. It is essential for the optimal function of numerous enzymes that are involved in mitochondrial energy metabolism (Wikipedia). Cardiolipin biosynthesis occurs mainly in the mitochondria, but there also exists an alternative synthesis route for CDP-diacylglycerol that takes place in the endoplasmic reticulum. This second route may supplement this pathway. All membrane-localized enzymes are coloured dark green in the image. First, dihydroxyacetone phosphate (or glycerone phosphate) from glycolysis is used by the cytosolic enzyme glycerol-3-phosphate dehydrogenase [NAD(+)] to synthesize sn-glycerol 3-phosphate. Second, the mitochondrial outer membrane enzyme glycerol-3-phosphate acyltransferase esterifies an acyl-group to the sn-1 position of sn-glycerol 3-phosphate to form 1-acyl-sn-glycerol 3-phosphate (lysophosphatidic acid or LPA). Third, the enzyme 1-acyl-sn-glycerol-3-phosphate acyltransferase converts LPA into phosphatidic acid (PA or 1,2-diacyl-sn-glycerol 3-phosphate) by esterifying an acyl-group to the sn-2 position of the glycerol backbone. PA is then transferred to the inner mitochondrial membrane to continue cardiolipin synthesis. Fourth, magnesium-dependent phosphatidate cytidylyltransferase catalyzes the conversion of PA into CDP-diacylglycerol. Fifth, CDP-diacylglycerol--glycerol-3-phosphate 3-phosphatidyltransferase synthesizes phosphatidylglycerophosphate (PGP). Sixth, phosphatidylglycerophosphatase and protein-tyrosine phosphatase dephosphorylates PGP to form phosphatidylglycerol (PG). Last, cardiolipin synthase catalyzes the synthesis of cardiolipin by transferring a phosphatidyl group from a second CDP-diacylglycerol to PG. It requires a divalent metal cation cofactor.

References:
PMID 16678169, PMID 21173190, PMID 22409430, PMID 16460752, PMID 24549054, PMID 7772607, PMID 14702039, PMID 17974005